Lactobacillus plantarum strain 1 (Tjmoutinho/Lactobacillus): genome-scale metabolic model of Lactiplantibacillus plantarum
File 1590.240.xml in the GitHub repository Tjmoutinho/Lactobacillus.

The model has 1129 reactions, 1171 metabolites and 662 genes. Metabolites by compartment: cytosol 1071, extracellular 100.
The model file names no subsystems; reactions are grouped by the subsystem or pathway that their identifiers have in BiGG, VMH, KEGG or MetaCyc, so a group may be only a fragment of its pathway.

Subsystems (reactions, genes):
- Reactions with no subsystem: 287, 246
- Transport: 108, 112
- Exchange and demand reactions: 101, 0
- Purine metabolism: 46, 39
- Pyrimidine metabolism: 43, 40
- Glycolysis / Gluconeogenesis: 22, 40
- Arginine and proline metabolism: 21, 17
- Glycine, serine and threonine metabolism: 21, 29
- Cysteine and methionine metabolism: 18, 18
- Fatty acid biosynthesis: 18, 5
- Porphyrin and chlorophyll metabolism: 17, 4
- Galactose metabolism: 16, 20
- Amino sugar and nucleotide sugar metabolism: 16, 19
- Phenylalanine, tyrosine and tryptophan biosynthesis: 16, 15
- Histidine metabolism: 15, 15
- Alanine, aspartate and glutamate metabolism: 14, 20
- Pentose and glucuronate interconversions: 13, 17
- Pentose phosphate pathway: 13, 19
- Starch and sucrose metabolism: 11, 17
- Pantothenate and CoA biosynthesis: 11, 7
- One carbon pool by folate: 11, 7
- Folate biosynthesis: 10, 8
- Glycerophospholipid metabolism: 10, 10
- Terpenoid backbone biosynthesis: 9, 13
- Pyruvate metabolism: 9, 18
- Fructose and mannose metabolism: 9, 11
- Propanoate metabolism: 8, 13
- Riboflavin metabolism: 8, 6
- Thiamine metabolism: 8, 7
- Nicotinate and nicotinamide metabolism: 8, 9
- Peptidoglycan biosynthesis: 7, 5
- Streptomycin biosynthesis: 7, 8
- Lysine biosynthesis: 7, 4
- Vitamin B6 metabolism: 7, 4
- Glyoxylate and dicarboxylate metabolism: 7, 7
- Naphthalene degradation: 7, 6
- Ubiquinone and other terpenoid-quinone biosynthesis: 7, 8
- Primary bile acid biosynthesis: 6, 5
- Anthocyanin biosynthesis: 6, 1
- Glutathione metabolism: 5, 5
- Sphingolipid metabolism: 5, 4
- beta-Alanine metabolism: 4, 4
- Ascorbate and aldarate metabolism: 4, 3
- Atrazine degradation: 4, 3
- Geraniol degradation: 4, 2
- Steroid biosynthesis: 4, 1
- Retinol metabolism: 4, 6
- Carbon fixation in photosynthetic organisms: 4, 6
- Glycerolipid metabolism: 4, 9
- Methane metabolism: 3, 5
- Phenylalanine metabolism: 3, 4
- Phosphonate and phosphinate metabolism: 3, 3
- Taurine and hypotaurine metabolism: 3, 5
- Lysine degradation: 3, 2
- Aminobenzoate degradation: 3, 2
- Valine, leucine and isoleucine degradation: 3, 1
- superpathway of chorismate metabolism: 3, 2
- Drug metabolism - cytochrome P450: 3, 5
- Tryptophan metabolism: 3, 2
- D-Glutamine and D-glutamate metabolism: 3, 3
- Limonene and pinene degradation: 2, 1
- Inositol phosphate metabolism: 2, 1
- Arachidonic acid metabolism: 2, 1
- Ether lipid metabolism: 2, 1
- Polycyclic aromatic hydrocarbon degradation: 2, 1
- Chloroalkane and chloroalkene degradation: 2, 5
- Fatty Acid Degradation: 2, 5
- D-Alanine metabolism: 2, 2
- Carotenoid biosynthesis: 2, 2
- Glycosphingolipid biosynthesis - ganglio series: 2, 2
- Benzoate degradation: 2, 2
- Zeatin biosynthesis: 2, 1
- Drug metabolism - other enzymes: 2, 2
- Tyrosine metabolism: 2, 10
- Biosynthesis of siderophore group nonribosomal peptides: 1, 1
- S-adenosyl-L-methionine cycle I: 1, 1
- superpathway of purines degradation in plants: 1, 1
- homospermidine biosynthesis: 1, 1
- (aminomethyl)phosphonate degradation: 1, 1
- Tropane, piperidine and pyridine alkaloid biosynthesis: 1, 1
- 2-deoxy-D-glucose 6-phosphate degradation: 1, 1
- pyruvate fermentation to opines: 1, 1
- L-proline biosynthesis II (from arginine): 1, 4
- poly(ribitol phosphate) wall teichoic acid biosynthesis I (B. subtilis): 1, 1
- fructan biosynthesis: 1, 2
- glycerol degradation I: 1, 5
- citrate lyase activation: 1, 1
- Clavulanic acid biosynthesis: 1, 2
- Synthesis and degradation of ketone bodies: 1, 1
- Lipoic acid metabolism: 1, 2
- succinoglycan biosynthesis: 1, 3
- Flavone and flavonol biosynthesis: 1, 2
- Butanoate metabolism: 1, 1
- rubber biosynthesis: 1, 1
- Nitrogen metabolism: 1, 1
- sophoraflavanone G biosynthesis: 1, 1
- galactitol degradation: 1, 1
- glycerol degradation V: 1, 4
- heterolactic fermentation: 1, 2
- ATP biosynthesis: 1, 4
- Citrate cycle (TCA cycle): 1, 1
- Lipopolysaccharide biosynthesis: 1, 1
- superpathway of methylglyoxal degradation: 1, 2
- aerobic respiration I (cytochrome c): 1, 1
- dibenzothiophene desulfurization: 1, 4
- lactose degradation II: 1, 1
- Cyanoamino acid metabolism: 1, 1
- ophiobolin F biosynthesis: 1, 3
- Metabolism of xenobiotics by cytochrome P450: 1, 5
- L-methionine salvage from L-homocysteine: 1, 1
- vicianin bioactivation: 1, 2
- L-lysine biosynthesis V: 1, 1
- Sesquiterpenoid and triterpenoid biosynthesis: 1, 1
- Styrene degradation: 1, 1
- C5-Branched dibasic acid metabolism: 1, 1
- sedoheptulose bisphosphate bypass: 1, 3
- pentose phosphate pathway (oxidative branch) I: 1, 1
- superpathway of pentose and pentitol degradation: 1, 1
- L-isoleucine degradation I: 1, 0
- L-leucine degradation I: 1, 0
- enterobacterial common antigen biosynthesis: 1, 0
- superpathway of ergosterol biosynthesis I: 1, 0

Biomass reaction GramPositiveBiomass auto biomass: 41.2914 ATP + 0.00793966 NAD + 0.00793966 NADP + 0.00793966 CoA + 0.00793966 FAD + 0.00793966 Pyridoxal phosphate + 0.00793966 S-Adenosyl-L-methionine + 0.261005 L-Glutamate + 0.00793966 Heme + 0.00793966 Mn2+ + 0.409331 Glycine + 0.00793966 Zn2+ + 0.267561 L-Alanine + 0.0424026 GTP + 0.323695 L-Lysine + 0.148326 L-Aspartate + 0.00793966 GSH + 0.00793966 Sulfate + 0.193398 L-Arginine + 0.0261242 CTP + 0.261005 L-Glutamine + 0.216753 L-Serine + 0.00793966 TPP + 0.00793966 Cu2+ + 0.113498 L-Methionine + 0.0282247 UTP + 0.00793966 Ca2+ + 0.0544956 L-Tryptophan + 0.176189 L-Phenylalanine + 41.257 H+ + 0.11104 L-Tyrosine + 0.056954 L-Cysteine + 0.00793966 Tetrahydrofolate + 0.00793966 Cl- + 0.34746 L-Leucine + 0.0149452 dATP + 0.00793966 Putrescine + 0.0819482 L-Histidine + 0.161028 L-Proline + 0.148326 L-Asparagine + 0.00793966 Co2+ + 0.307716 L-Valine + 0.186842 L-Threonine + 0.00793966 Calomide + 0.00793966 10-Formyltetrahydrofolate + 0.00793966 K+ + 0.00793966 Riboflavin + 0.0119298 dGTP + 0.00793966 Mg + 0.00793966 Spermidine + 0.270429 L-Isoleucine + 0.00793966 5-Methyltetrahydrofolate + 0.0119298 dCTP + 0.0149452 TTP + 0.00793966 Siroheme + 0.00180606 Bactoprenyl diphosphate + 0.00793966 Fe2+ + 0.00793966 fe3 + 0.00180606 tcam + 0.00793966 ACP + 0.00793966 2-Demethylmenaquinone 8 + 0.00793966 Menaquinone 8 + 0.00858713 phosphatidylethanolamine dioctadecanoyl + 0.00858713 Phosphatidylglycerol dioctadecanoyl + 0.00793966 Ubiquinone-8 + 0.00180606 Peptidoglycan polymer (n subunits) + 0.00180606 glycerol teichoic acid (n=45), linked, unsubstituted + 0.00180606 glycerol teichoic acid (n=45), linked, D-ala substituted + 0.00180606 glycerol teichoic acid (n=45), linked, glucose substituted + 0.00858713 Diisoheptadecanoylphosphatidylethanolamine + 0.00858713 Dianteisoheptadecanoylphosphatidylethanolamine + 0.00858713 Diisoheptadecanoylphosphatidylglycerol + 0.00858713 Dianteisoheptadecanoylphosphatidylglycerol + 0.00180606 Stearoyllipoteichoic acid (n=24), linked, unsubstituted + 0.00180606 Isoheptadecanoyllipoteichoic acid (n=24), linked, unsubstituted + 0.00180606 Anteisoheptadecanoyllipoteichoic acid (n=24), linked, unsubstituted + 0.00180606 Stearoyllipoteichoic acid (n=24), linked, glucose substituted + 0.00180606 Isoheptadecanoyllipoteichoic acid (n=24), linked, glucose substituted + 0.00180606 Anteisoheptadecanoyllipoteichoic acid (n=24), linked, glucose substituted + 0.00180606 Stearoyllipoteichoic acid (n=24), linked, N-acetyl-D-glucosamine + 0.00180606 Isoheptadecanoyllipoteichoic acid (n=24), linked, N-acetyl-D-glucosamine + 0.00180606 Anteisoheptadecanoyllipoteichoic acid (n=24), linked, N-acetyl-D-glucosamine + 0.00180606 Stearoyllipoteichoic acid (n=24), linked, D-alanine substituted + 0.00180606 Isoheptadecanoyllipoteichoic acid (n=24), linked, D-alanine substituted + 0.00180606 Anteisoheptadecanoyllipoteichoic acid (n=24), linked, D-alanine substituted + 0.00858713 Stearoylcardiolipin (B. subtilis) + 0.00858713 Isoheptadecanoylcardiolipin (B. subtilis) + 0.00858713 Anteisoheptadecanoylcardiolipin (B. subtilis) + Protein biosynthesis + DNA replication + RNA transcription => 45.354 H2O + 41.257 ADP + 41.2491 Phosphate + 0.184896 PPi + 0.00793966 Dimethylbenzimidazole + 0.00793966 Cobinamide + Biomass + 0.00793966 apo-ACP + 0.00722423 Peptidoglycan polymer (n-1 subunits)